Model Exported from COBRA Toolbox (gibbslab/GSMs): Glyoxylate and dicarboxylate metabolism
Organism: an organism or community that the file does not name
13 reactions and 34 genes.
The model file names no subsystems; reactions are grouped by the subsystem or pathway that their identifiers have in BiGG, VMH, KEGG or MetaCyc, so a group may be only a fragment of its pathway.

- NAD+ + D_Glycerate <-> NADH + H+ + 2_Hydroxy_3_oxopropanoate in the cytosol. (R)-Glycerate:NAD+ oxidoreductase, no gene assigned.
- NADP+ + D_Glycerate <-> H+ + NADPH + 2_Hydroxy_3_oxopropanoate in the cytosol. (R)-Glycerate:NADP+ oxidoreductase, no gene assigned.
- H2O + 10_Formyltetrahydrofolate -> Formate + Tetrahydrofolate in the cytosol. 10-Formyltetrahydrofolate amidohydrolase, encoded by 102590335.
- NAD+ + Formate <-> NADH + H+ + CO2 in the cytosol. Formate:NAD+ oxidoreductase, encoded by 102577429.
- NAD+ + Tetrahydrofolate + Glycine <-> NADH + NH3 + H+ + CO2 + 5,10_Methylenetetrahydrofolate in the cytosol. glycine synthase, encoded by 102601213 or (102602804 and 102599296 and 102605442 and 102577866 and 107062163) or 102602939 or (102598788 and 102590851 and 102605022).
- Isocitrate -> Succinate + Glyoxylate in the cytosol. Isocitrate glyoxylate-lyase, encoded by 102581970.
- NAD+ + Glycolate <-> NADH + H+ + Glyoxylate in the cytosol. Glycolate:NAD+ oxidoreductase, no gene assigned.
- NADP+ + Glycolate <-> H+ + NADPH + Glyoxylate in the cytosol. Glycolate:NADP+ oxidoreductase, encoded by 102584035 and 102599245.
- 2_Oxoglutarate + 2 H+ + L_Glutamine + 2 Reduced ferredoxin -> 2 L_Glutamate + 2 Oxidized ferredoxin in the cytosol. L-Glutamate:ferredoxin oxidoreductase (transaminating), encoded by 102600112.
- Oxygen + D_Ribulose 1,5_bisphosphate -> 3_Phospho_D_glycerate + 2_Phosphoglycolate in the cytosol. D-Ribulose 1,5-bisphosphate carboxy-lyase (dimerizing), encoded by 4099985 or (102580042 and 102577450 and 102600888 and 102601229 and 102605737).
- H2O + 2_Phosphoglycolate -> Orthophosphate + Glycolate in the cytosol. 2-Phosphoglycolate phosphohydrolase, encoded by 102596229 and 102578665.
- Oxygen + Glycolate -> Hydrogen peroxide + Glyoxylate in the cytosol. (S)-2-Hydroxy-acid:oxygen 2-oxidoreductase, encoded by 102579596 and 102579270 and 102604120 and 102603281 and 102606127 and 102601782 and 102602115.
- 2 Hydrogen peroxide -> 2 H2O + Oxygen in the cytosol. hydrogen-peroxide:hydrogen-peroxide oxidoreductase, encoded by 102598238 and 102577720 and 102577441.

Genes: 102577429, 102584035, 102599245, 102590335, 102581970, 102600112, 4099985, 102580042, 102577450, 102600888, 102601229, 102605737, 102596229, 102578665, 102579596, 102579270, 102604120, 102603281, 102606127, 102601782, 102602115, 102598238, 102577720, 102577441, 102601213, 102602804, 102599296, 102605442, 102577866, 107062163, 102602939, 102598788, 102590851, 102605022